Pyruvate metabolism in an organism or community that the file does not name
Subsystem of Sphingomonas_sp_MAG_01_testmultiplegenomes (TheMEMOLab/SalmonMicrobialGenomeAtlas_SMGA), a genome-scale metabolic model of an organism or community that the file does not name. It holds 16 reactions and 31 genes.

1. acetaldehyde dehydrogenase (acetylating) (ACALD), EC 1.2.1.10
   Acetaldehyde + CoA + NAD+ <=> Acetyl-CoA + H+ + NADH  (cytosol)
   Genes: Sphingomonas_sp._MAG_01__testmultiplegenomes.RAST.CDS.1192 or Sphingomonas_sp._MAG_01__testmultiplegenomes.RAST.CDS.1200 or Sphingomonas_sp._MAG_01__testmultiplegenomes.RAST.CDS.3811 or Sphingomonas_sp._MAG_01__testmultiplegenomes.RAST.CDS.711 or Sphingomonas_sp._MAG_01__testmultiplegenomes.RAST.CDS.2269 or Sphingomonas_sp._MAG_01__testmultiplegenomes.RAST.CDS.3372

2. Acetyl-CoA:carbon-dioxide ligase (ADP-forming) (ACCOACL)
   Acetyl-CoA + Carboxybiotin-carboxyl-carrier protein => Holocarboxylase (biotin covalent bound to Lys residue of apoC) + Malonyl-CoA  (cytosol)
   Genes: Sphingomonas_sp._MAG_01__testmultiplegenomes.RAST.CDS.1188 and Sphingomonas_sp._MAG_01__testmultiplegenomes.RAST.CDS.2387

3. acetate kinase (ACKr), EC 2.7.2.1, 2.7.2.15
   Acetate + ATP <=> Acetyl phosphate + ADP  (cytosol)
   Genes: Sphingomonas_sp._MAG_01__testmultiplegenomes.RAST.CDS.3886

4. alcohol dehydrogenase (glycerol) (ALCD19), EC 1.1.1.21, 1.1.1.72
   D-Glyceraldehyde + H+ + NADH <=> Glycerol + NAD+  (cytosol)
   Genes: Sphingomonas_sp._MAG_01__testmultiplegenomes.RAST.CDS.1200 or Sphingomonas_sp._MAG_01__testmultiplegenomes.RAST.CDS.1192 or Sphingomonas_sp._MAG_01__testmultiplegenomes.RAST.CDS.2269 or Sphingomonas_sp._MAG_01__testmultiplegenomes.RAST.CDS.711 or Sphingomonas_sp._MAG_01__testmultiplegenomes.RAST.CDS.3811 or Sphingomonas_sp._MAG_01__testmultiplegenomes.RAST.CDS.3372

5. Alcohol Dehydrogenase (D-Lactaldehyde) (ALCD22_D)
   (R)-lactaldehyde + NAD+ => H+ + methylglyoxal + NADH  (cytosol)
   Genes: Sphingomonas_sp._MAG_01__testmultiplegenomes.RAST.CDS.3787 or Sphingomonas_sp._MAG_01__testmultiplegenomes.RAST.CDS.3787

6. Lactoylglutathione Lyase (LGTHL), EC 4.4.1.5
   Reduced glutathione + methylglyoxal => (R)-S-lactoylglutathionate(1-)  (cytosol)
   Genes: Sphingomonas_sp._MAG_01__testmultiplegenomes.RAST.CDS.1073

7. Hydroxyacylglutathione Hydrolase (GLYOX), EC 3.1.2.6
   H2O + (R)-S-lactoylglutathionate(1-) => Reduced glutathione + H+ + D-lactate  (cytosol)
   Genes: Sphingomonas_sp._MAG_01__testmultiplegenomes.RAST.CDS.2015 or Sphingomonas_sp._MAG_01__testmultiplegenomes.RAST.CDS.2156 or Sphingomonas_sp._MAG_01__testmultiplegenomes.RAST.CDS.3730

8. D-Lactate dehydrogenase irreversible (D_LACD)
   2 Ferricytochrome c + D-lactate => 2 Ferrocytochrome C + 2 H+ + Pyruvate  (cytosol)
   Genes: Sphingomonas_sp._MAG_01__testmultiplegenomes.RAST.CDS.1166

9. 2-aceto-2-hydroxybutanoate synthase (ACHBS), EC 2.2.1.6
   2-Oxobutanoate + H+ + Pyruvate => (S)-2-Aceto-2-hydroxybutanoate + CO2  (cytosol)
   Genes: (Sphingomonas_sp._MAG_01__testmultiplegenomes.RAST.CDS.769 or Sphingomonas_sp._MAG_01__testmultiplegenomes.RAST.CDS.2530) or Sphingomonas_sp._MAG_01__testmultiplegenomes.RAST.CDS.770

10. pyruvate dehydrogenase (PDH), EC 1.2.1, 1.2.1.51, 1.2.4.1
   CoA + NAD+ + Pyruvate => Acetyl-CoA + CO2 + NADH  (cytosol)
   Genes: Sphingomonas_sp._MAG_01__testmultiplegenomes.RAST.CDS.401 or (Sphingomonas_sp._MAG_01__testmultiplegenomes.RAST.CDS.1694 or Sphingomonas_sp._MAG_01__testmultiplegenomes.RAST.CDS.115) or (Sphingomonas_sp._MAG_01__testmultiplegenomes.RAST.CDS.2823 or Sphingomonas_sp._MAG_01__testmultiplegenomes.RAST.CDS.402) or Sphingomonas_sp._MAG_01__testmultiplegenomes.RAST.CDS.3966 or Sphingomonas_sp._MAG_01__testmultiplegenomes.RAST.CDS.3969

11. alcohol dehydrogenase Propanal (ALCDPPAL)
   H+ + NADH + Propanal <=> NAD+ + 1-Propanol  (cytosol)
   Genes: Sphingomonas_sp._MAG_01__testmultiplegenomes.RAST.CDS.3372 or Sphingomonas_sp._MAG_01__testmultiplegenomes.RAST.CDS.2269 or Sphingomonas_sp._MAG_01__testmultiplegenomes.RAST.CDS.711 or Sphingomonas_sp._MAG_01__testmultiplegenomes.RAST.CDS.3811 or Sphingomonas_sp._MAG_01__testmultiplegenomes.RAST.CDS.1192 or Sphingomonas_sp._MAG_01__testmultiplegenomes.RAST.CDS.1200

12. L-Lactate dehydrogenase, irreversible (L_LACD)
   2 Ferricytochrome c + L-lactate => 2 Ferrocytochrome C + 2 H+ + Pyruvate  (cytosol)
   Genes: Sphingomonas_sp._MAG_01__testmultiplegenomes.RAST.CDS.2518 or Sphingomonas_sp._MAG_01__testmultiplegenomes.RAST.CDS.3663

13. L-Lactate dehydrogenase (ubiquinone) (L_LACD2), EC 1.1.2.3
   L-lactate + Ubiquinone-8 => Pyruvate + Ubiquinol-8  (cytosol)
   Genes: Sphingomonas_sp._MAG_01__testmultiplegenomes.RAST.CDS.2518 or Sphingomonas_sp._MAG_01__testmultiplegenomes.RAST.CDS.3663

14. L-Lactate dehydrogenase (menaquinone) (L_LACD3), EC 1.1.2.3
   L-lactate + Menaquinone 8 => Menaquinol 8 + Pyruvate  (cytosol)
   Genes: Sphingomonas_sp._MAG_01__testmultiplegenomes.RAST.CDS.2518 or Sphingomonas_sp._MAG_01__testmultiplegenomes.RAST.CDS.3663

15. Malic Enzyme (NADP) (ME2), EC 1.1.1.40
   L-malate + NADP+ => CO2 + NADPH + Pyruvate  (cytosol)
   Genes: Sphingomonas_sp._MAG_01__testmultiplegenomes.RAST.CDS.187 or Sphingomonas_sp._MAG_01__testmultiplegenomes.RAST.CDS.3703

16. phosphoenolpyruvate carboxylase, reversible (PPCr)
   H+ + Oxaloacetate + phosphate <=> CO2 + H2O + Phosphoenolpyruvate  (cytosol)
   Genes: Sphingomonas_sp._MAG_01__testmultiplegenomes.RAST.CDS.3525 or Sphingomonas_sp._MAG_01__testmultiplegenomes.RAST.CDS.403